. (ModelSEED/MicrobiomeNotebooks): Glycolysis / Gluconeogenesis
Organism: Bacteroides fragilis
16 reactions and 26 genes.
The model file names no subsystems; reactions are grouped by the subsystem or pathway that their identifiers have in BiGG, VMH, KEGG or MetaCyc, so a group may be only a fragment of its pathway.

- ATP + Oxaloacetate → ADP + CO2 + Phosphoenolpyruvate in the cytosol. ATP:oxaloacetate carboxy-lyase (transphosphorylating;phosphoenolpyruvate-forming) (EC 4.1.1.49), encoded by DNPFAC_03130.
- ADP + Phosphoenolpyruvate + H+ → ATP + Pyruvate in the cytosol. ATP:pyruvate 2-O-phosphotransferase (EC 2.7.1.40), encoded by DNPFAC_03255.
- Pyruvate + TPP + H+ → CO2 + 2-Hydroxyethyl-ThPP in the cytosol. pyruvate:thiamin diphosphate acetaldehydetransferase (decarboxylating) (EC 1.2.4.1, 2.2.1.6, 4.1.1.1), encoded by DNPFAC_23435 or DNPFAC_23440.
- CoA + Pyruvate + 2 Oxidizedferredoxin → CO2 + Acetyl-CoA + H+ + 2 Reducedferredoxin in the cytosol. pyruvate:ferredoxin 2-oxidoreductase (CoA-acetylating) (EC 1.2.7.-, 1.2.7.1), encoded by DNPFAC_03110 or DNPFAC_12190 or DNPFAC_03115 or DNPFAC_12195 or DNPFAC_03110 or DNPFAC_12205.
- 2-Phospho-D-glycerate ⇌ H2O + Phosphoenolpyruvate in the cytosol. 2-phospho-D-glycerate hydro-lyase (phosphoenolpyruvate-forming) (EC 4.2.1.11), encoded by DNPFAC_09780.
- NAD + Phosphate + Glyceraldehyde3-phosphate ⇌ NADH + H+ + 1,3-Bisphospho-D-glycerate in the cytosol. D-Glyceraldehyde-3-phosphate:NAD+ oxidoreductase(phosphorylating) (EC 1.2.1.12, 1.2.1.59), encoded by DNPFAC_08870.
- ATP + 3-Phosphoglycerate ⇌ ADP + 1,3-Bisphospho-D-glycerate in the cytosol. ATP:3-phospho-D-glycerate 1-phosphotransferase (EC 2.7.2.3), encoded by DNPFAC_20855.
- Glyceraldehyde3-phosphate ⇌ Glycerone-phosphate in the cytosol. D-glyceraldehyde-3-phosphate aldose-ketose-isomerase (EC 5.3.1.1), encoded by DNPFAC_00550.
- 2-Phospho-D-glycerate ⇌ 3-Phosphoglycerate in the cytosol. 2-Phospho-D-glycerate 2,3-phosphomutase (EC 5.4.2.1, 5.4.2.11, 5.4.2.12), encoded by DNPFAC_20770 or DNPFAC_20770 or DNPFAC_05220.
- NAD + Ethanol ⇌ NADH + H+ + Acetaldehyde in the cytosol. Ethanol:NAD+ oxidoreductase (EC 1.1.1.1, 1.1.1.71), encoded by DNPFAC_16370 or DNPFAC_18315.
- H2O + NAD + Acetaldehyde → NADH + Acetate + 2 H+ in the cytosol. Acetaldehyde:NAD+ oxidoreductase (EC 1.2.1.3, 1.2.1.5), encoded by DNPFAC_05860.
- ATP + CoA + Acetate → PPi + AMP + Acetyl-CoA + H+ in the cytosol. Acetate:CoA ligase (AMP-forming) (EC 6.2.1.1), encoded by DNPFAC_03315 or DNPFAC_06330.
- D-glucose-6-phosphate → Glucose-1-phosphate in the cytosol. alpha-D-Glucose 1-phosphate 1,6-phosphomutase (EC 5.4.2.2, 5.4.2.5), encoded by DNPFAC_11425.
- D-Glucose ⇌ beta-D-Glucose in the cytosol. D-glucose 1-epimerase (EC 5.1.3.3), encoded by DNPFAC_02815 or DNPFAC_05525 or DNPFAC_12245.
- ATP + ALPHA-D-GLUCOSE ⇌ ADP + H+ + 6-O-phosphonato-alpha-D-glucopyranose in the cytosol. ATP:alpha-D-glucose 6-phosphotransferase (EC 2.7.1.1, 2.7.1.2), encoded by DNPFAC_06470 or DNPFAC_17545.
- 6-O-phosphonato-alpha-D-glucopyranose → Glucose-1-phosphate in the cytosol. phosphoglucose mutase (EC 5.4.2.2), encoded by DNPFAC_11425.